1321939.6 (emmamglass/Bacterial_Pathogens_GENRE_Database): Glycolysis / Gluconeogenesis
Organism: Helicobacter pylori UM037
16 reactions and 21 genes.
The model file names no subsystems; reactions are grouped by the subsystem or pathway that their identifiers have in BiGG, VMH, KEGG or MetaCyc, so a group may be only a fragment of its pathway.
The model names genes by KEGG entries, such as hpyi:K750_05230. These are probably homologs, not this organism's own genes.

1. pyruvate synthase (rxn35453_c), EC 1.2.7.-, 1.2.7.1
   Pyruvate + 2 Oxidizedferredoxin + CoA <-> Acetyl-CoA + 2 Reducedferredoxin + CO2 + H+  (cytosol)
   Genes: hpyi:K750_05230 or hpya:HPAKL117_05205 or hca:HPPC18_02840 or hpyc:HPOKI112_05865 or hpyi:K750_07140 or hpyi:K750_07145

2. 1,6-Diphosphofructose aldolase (rxn38097_c), EC 4.1.2.13
   1,6-di-O-phosphonato-beta-D-fructofuranose <-> Glycerone-phosphate + Glyceraldehyde3-phosphate  (cytosol)
   Genes: hpyi:K750_07660

3. Triosephosphate Isomerase (rxn33035_c), EC 5.3.1.1
   Glyceraldehyde3-phosphate <-> Glycerone-phosphate  (cytosol)
   Genes: hpyi:K750_07585

4. 3-phosphoglyceraldehyde dehydrogenase (rxn38113_c), EC 1.2.1.12, 1.2.1.59
   NAD + Phosphate + Glyceraldehyde3-phosphate <-> 1,3-Bisphospho-D-glycerate + NADH + H+  (cytosol)
   Genes: hpyi:K750_01705 or hpyi:K750_04340

5. 3-PGK (rxn38257_c), EC 2.7.2.3
   ATP + 3-Phosphoglycerate <-> ADP + 1,3-Bisphospho-D-glycerate  (cytosol)
   Genes: hpyi:K750_01710

6. ATP:alpha-D-glucose 6-phosphotransferase (rxn38359_c), EC 2.7.1.1, 2.7.1.2
   ALPHA-D-GLUCOSE + ATP <-> 6-O-phosphonato-alpha-D-glucopyranose + ADP + H+  (cytosol)
   Genes: hph:HPLT_05460

7. RXN-6182 (rxn38399_c), EC 5.3.1.9
   6-O-phosphonato-alpha-D-glucopyranose <-> 6-O-phosphonato-beta-D-fructofuranose  (cytosol)
   Genes: hpyi:K750_02610

8. D-fructose 1,6-diphosphatase (rxn30665_c), EC 3.1.3.11
   H2O + 1,6-di-O-phosphonato-beta-D-fructofuranose <-> Phosphate + 6-O-phosphonato-beta-D-fructofuranose  (cytosol)
   Genes: hpyi:K750_00470

9. Glucokinase (rxn33404_c), EC 2.7.1.1, 2.7.1.2
   beta-D-Glucose + ATP <-> beta-D-Glucose 6-phosphate + ADP + H+  (cytosol)
   Genes: hph:HPLT_05460

10. Glucose-6-Phosphate Isomerase (rxn34220_c), EC 5.1.3.15, 5.3.1.9
   D-glucose-6-phosphate <-> beta-D-Glucose 6-phosphate  (cytosol)
   Genes: hpyi:K750_02610

11. Glucose-6-Phosphate Isomerase (rxn33486_c), EC 5.3.1.9
   beta-D-Glucose 6-phosphate <-> D-fructose-6-phosphate  (cytosol)
   Genes: hpyi:K750_02610

12. Phosphoglucomutase (rxn33867_c), EC 5.4.2.2, 5.4.2.5
   Glucose-1-phosphate <-> D-glucose-6-phosphate  (cytosol)
   Genes: stur:STURON_00823 or hpyi:K750_02065

13. Acetyl-Coa Synthetase (rxn30338_c), EC 6.2.1.1
   ATP + CoA + Acetate -> PPi + AMP + Acetyl-CoA + H+  (cytosol)
   Genes: hpyi:K750_03580 or lok:Loa_02491

14. 2-Phospho-D-glycerate 2,3-phosphomutase (rxn35234_c), EC 5.4.2.1, 5.4.2.11, 5.4.2.12
   3-Phosphoglycerate <-> 2-Phospho-D-glycerate  (cytosol)
   Genes: hpyi:K750_06670

15. 14-3-2-protein (rxn37953_c), EC 4.2.1.11
   2-Phospho-D-glycerate <-> H2O + Phosphoenolpyruvate  (cytosol)
   Genes: hpyi:K750_07775

16. ALCOHOL-DEHYDROG-RXN (rxn38034_c), EC 1.1.1.1, 1.1.1.71
   Ethanol + NAD <-> NADH + H+ + Acetaldehyde  (cytosol)
   Genes: hya:HY04AAS1_1631

Genes: hpyi:K750_05230, hpya:HPAKL117_05205, hca:HPPC18_02840, hpyc:HPOKI112_05865, hpyi:K750_07140, hpyi:K750_07145, hpyi:K750_07660, hpyi:K750_01705, hpyi:K750_04340, hph:HPLT_05460, stur:STURON_00823, hpyi:K750_02065, hpyi:K750_07585, hpyi:K750_03580, lok:Loa_02491, hpyi:K750_02610, hpyi:K750_00470, hpyi:K750_01710, hpyi:K750_06670, hya:HY04AAS1_1631, hpyi:K750_07775